One subsystem of YL58 (AGStecher/OMM12-Resource), a genome-scale metabolic model of Blautia producta: 6 reactions and 4 genes.

reaction | equation | compartment | EC | gene rule | PMID
Glycolate:NAD+ oxidoreductase | NAD + Glycolate => H+ + Glyoxalate + NADH | cytosol | 1.1.1.29 | QQQ94090_1 or QQQ95280_1 | -
D-Glycerate:NAD+ 2-oxidoreductase | NAD + Glycerate <=> H+ + NADH + Hydroxypyruvate | cytosol | 1.1.1.81 | QQQ94090_1 or QQQ95280_1 | -
ATP:(R)-glycerate 3-phosphotransferase | ATP + Glycerate => H+ + ADP + 3-Phosphoglycerate | cytosol | 2.7.1.31 | QQQ94339_1 | -
ATP:(R)-glycerate 2-phosphotransferase | ATP + Glycerate => H+ + ADP + 2-Phospho-D-glycerate | cytosol | 2.7.1.31 | QQQ94339_1 | -
5,10-Methylenetetrahydrofolate:glycine hydroxymethyltransferase | H2O + Glycine + 5-10-Methylenetetrahydrofolate <=> L-Serine + Tetrahydrofolate | cytosol | 2.1.2.1 | QQQ94768_1 | -
5,10-methylenetetrahydromethanopterin:glycine hydroxymethyltransferase | L-Serine + H4MPT => H2O + Glycine + 5,10-Methylenetetrahydromethanopterin | cytosol | 2.1.2.1 | QQQ94768_1 | - Closed in the default model.

Genes: QQQ94090_1, QQQ95280_1, QQQ94768_1, QQQ94339_1

Subsystem: photorespiration